One subsystem of blankName (saracardoso/Metabolic_Models), a genome-scale metabolic model of Homo sapiens: 572 reactions and 55 genes (part 3 of 4).

280. glucuronidation of 4-OH-midazolam in enterocytes
   UDP-glucuronate + 4-OH-midazolam => H+ + UDP + 4-OH-midazolam-glucuronide  (endoplasmic reticulum)
   Genes: UGT2B4 or UGT2B7 or UGT1A4
   Evidence: PMID 8689807, 3196361, 8185679, 18256203, 17998299 Closed in the default model.

281. 4HMDGLUCitr
   4-OH-midazolam-glucuronide [endoplasmic reticulum] => 4-OH-midazolam-glucuronide [cytosol] Closed in the default model.

282. oxidation of midazolam to 4-OH-midazolam in hepatocytes, EC 1.14.13.-, 1.14.14.1
   H+ + NADPH + O2 + Midazolam => H2O + NADP+ + 4-OH-midazolam  (endoplasmic reticulum)
   Genes: CYP3A5 or CYP3A4
   Evidence: PMID 8689807, 3196361, 8185679, 18256203, 17635335 Closed in the default model.

283. 4OHMDZitr
   4-OH-midazolam [endoplasmic reticulum] => 4-OH-midazolam [cytosol] Closed in the default model.

284. efflux of 4-OH-midazolam into hepatic vein
   4-OH-midazolam [cytosol] => 4-OH-midazolam [extracellular]
   Evidence: PMID 18256203, 7199324 Closed in the default model.

285. oxidation of triol metabolite to 3-keto-5,6,-dihydroxy-pravastatin in hepatocytes, EC 1.14.13.-
   H+ + NADPH + O2 + triol metabolite of pravastatin => 2 H2O + NADP+ + 3-keto-5,6,-dihydroxy-pravastatin  (endoplasmic reticulum)
   Genes: CYP3A4
   Evidence: PMID 9929499, 1680649, 9804052, 11192474 Closed in the default model.

286. 56DHPVSitr
   3-keto-5,6,-dihydroxy-pravastatin [endoplasmic reticulum] => 3-keto-5,6,-dihydroxy-pravastatin [cytosol] Closed in the default model.

287. efflux of 3-keto-5,6,-dihydroxy-pravastatin into bile
   ATP [cytosol] + H2O [cytosol] + 3-keto-5,6,-dihydroxy-pravastatin [cytosol] => ADP [cytosol] + H+ [cytosol] + Pi [cytosol] + 3-keto-5,6,-dihydroxy-pravastatin [extracellular]
   Genes: ABCC2 or ABCB11 or ABCG2
   Evidence: PMID 16714062, 17177112 Closed in the default model.

288. exit of 3-keto-5,6,-dihydroxy-pravastatin into hepatic vein
   3-keto-5,6,-dihydroxy-pravastatin [cytosol] => 3-keto-5,6,-dihydroxy-pravastatin [extracellular]
   Evidence: PMID 1680649, 11192473, 9804052, 16714062, 18563955 Closed in the default model.

289. glucuronidation of 5-hydroxy-fluvastatin
   UDP-glucuronate + 5-hydroxy-fluvastatin => H+ + UDP + 5-hydroxy-fluvastatin-glucuronide  (endoplasmic reticulum)
   Evidence: PMID 8104114 Closed in the default model.

290. oxidation of fluvastatin to 5-hydroxy-fluvastatin in hepatocytes, EC 1.14.13.-, 1.14.14.1
   H+ + NADPH + O2 + fluvastatin => H2O + NADP+ + 5-hydroxy-fluvastatin  (endoplasmic reticulum)
   Genes: CYP2D6 or CYP2C9 or CYP2C8 or CYP3A4
   Evidence: PMID 10064574, 11368292, 8104114, 9804052 Closed in the default model.

291. glucuronidation of 6-hydroxy-fluvastatin
   UDP-glucuronate + 5-hydroxy-fluvastatin => H+ + UDP + 6-hydroxy-fluvastatin-glucuronide  (endoplasmic reticulum)
   Evidence: PMID 8104114 Closed in the default model.

292. 5OHFVSitr
   5-hydroxy-fluvastatin [endoplasmic reticulum] => 5-hydroxy-fluvastatin [cytosol] Closed in the default model.

293. efflux of 5-hydroxy-fluvastatin into bile for excretion into faeces
   ATP [cytosol] + H2O [cytosol] + 5-hydroxy-fluvastatin [cytosol] => ADP [cytosol] + H+ [cytosol] + Pi [cytosol] + 5-hydroxy-fluvastatin [extracellular] Closed in the default model.

294. excretion of 6-alpha-OH-gliclazide into bile
   ATP [cytosol] + H2O [cytosol] + 6-alpha-OH-gliclazide [cytosol] => ADP [cytosol] + H+ [cytosol] + Pi [cytosol] + 6-alpha-OH-gliclazide [extracellular]
   Evidence: PMID 1794262 Closed in the default model.

295. oxidation of gliclazide to 6-alpha-OH-gliclazide in hepatocytes
   H+ + NADPH + O2 + Gliclazide => H2O + NADP+ + 6-alpha-OH-gliclazide  (endoplasmic reticulum)
   Evidence: PMID 18204476, 1794262, 17517049, 8825191, 3984386 Closed in the default model.

296. 6AHGLZitr
   6-alpha-OH-gliclazide [endoplasmic reticulum] => 6-alpha-OH-gliclazide [cytosol] Closed in the default model.

297. excretion of 6-alpha-OH-gliclazide into hepatic vein
   6-alpha-OH-gliclazide [cytosol] => 6-alpha-OH-gliclazide [extracellular]
   Evidence: PMID 8825191 Closed in the default model.

298. excretion of 6-beta-OH-gliclazide into bile
   ATP [cytosol] + H2O [cytosol] + 6-beta-OH-gliclazide [cytosol] => ADP [cytosol] + H+ [cytosol] + Pi [cytosol] + 6-beta-OH-gliclazide [extracellular]
   Evidence: PMID 1794262 Closed in the default model.

299. excretion of 6-beta-OH-gliclazide-glucuronide into bile
   ATP [cytosol] + H2O [cytosol] + 6-beta-OH-gliclazide-glucuronide [cytosol] => ADP [cytosol] + H+ [cytosol] + Pi [cytosol] + 6-beta-OH-gliclazide-glucuronide [extracellular]
   Evidence: PMID 1794262 Closed in the default model.

300. glucuronidation of 6-beta-OH-gliclazide-glucuronide in hepatocytes
   UDP-glucuronate + 6-beta-OH-gliclazide => H+ + UDP + 6-beta-OH-gliclazide-glucuronide  (endoplasmic reticulum)
   Evidence: PMID 3984386 Closed in the default model.

301. 6BHGLZGLCitr
   6-beta-OH-gliclazide-glucuronide [endoplasmic reticulum] => 6-beta-OH-gliclazide-glucuronide [cytosol] Closed in the default model.

302. excretion of 6-beta-OH-gliclazide-glucuronide into hepatic vein
   6-beta-OH-gliclazide-glucuronide [cytosol] => 6-beta-OH-gliclazide-glucuronide [extracellular]
   Evidence: PMID 8825191 Closed in the default model.

303. oxidation of gliclazide to 6-beta-OH-gliclazide in hepatocytes, EC 1.14.13.-, 1.14.14.1
   H+ + NADPH + O2 + Gliclazide => H2O + NADP+ + 6-beta-OH-gliclazide  (endoplasmic reticulum)
   Genes: CYP2D6 or CYP2C9 or CYP2C8 or CYP2C19
   Evidence: PMID 18204476, 1794262, 17517049, 8825191, 3984386 Closed in the default model.

304. 6BHGLZitr
   6-beta-OH-gliclazide [endoplasmic reticulum] => 6-beta-OH-gliclazide [cytosol] Closed in the default model.

305. excretion of 6-beta-OH-gliclazide into hepatic vein
   6-beta-OH-gliclazide [cytosol] => 6-beta-OH-gliclazide [extracellular]
   Evidence: PMID 8825191 Closed in the default model.

306. oxidation of 6-exomethylene simvastatin to 6-beta-hydroxy carboxy simvastatin lactone form, EC 1.14.13.-, 1.14.14.1
   NADPH + 2 O2 + 6'-exomethylene-simvastatin-lactone form => H2O2 + NADP+ + 6'-beta-carboxy-simvastatin-lactone form  (endoplasmic reticulum)
   Genes: CYP2D6 or CYP3A5 or CYP2C8 or CYP3A4
   Evidence: PMID 9321523, 9804052, 1976071, 1971563, 15998357, 9217719, 16388406 Closed in the default model.

307. efflux of 6-epipravastatin into bile
   ATP [cytosol] + H2O [cytosol] + 6-epipravastatin [cytosol] => ADP [cytosol] + H+ [cytosol] + Pi [cytosol] + 6-epipravastatin [extracellular]
   Genes: ABCC2 or ABCB11 or ABCG2
   Evidence: PMID 16714062, 17177112 Closed in the default model.

308. uptake of 6-epi-pravastatin by hepatocytes
   HCO3- [cytosol] + 6-epipravastatin [extracellular] => HCO3- [extracellular] + 6-epipravastatin [cytosol]
   Genes: SLCO1B1 or SLCO2B1
   Evidence: PMID 17177112 Closed in the default model.

309. 6-epi-pravastatin exit into portal blood
   6-epipravastatin [cytosol] => 6-epipravastatin [extracellular]
   Evidence: PMID 11192473 Closed in the default model.

310. isomerization of pravastatin to 6-epi-pravastatin in hepatocytes
   pravastatin => 6-epipravastatin  (cytosol)
   Evidence: PMID 9929499, 1680649, 11192473, 9804052 Closed in the default model.

311. oxidation of 6-exomethylene simvastatin to 6-beta-hydroxy methyl simvastatin, EC 1.14.13.-, 1.14.14.1
   H+ + H2O + NADPH + O2 + 6'-exomethylene-simvastatin-lactone form => H2O2 + NADP+ + 6'-beta-hydroxy-methyl-simvastatin-lactone form  (endoplasmic reticulum)
   Genes: CYP2D6 or CYP3A5 or CYP2C8 or CYP3A4
   Evidence: PMID 9321523, 9804052, 1976071, 1971563, 15998357, 9217719, 16388406 Closed in the default model.

312. conversion of 6-beta-hydroxy simvastatin lactone to acid form, EC 3.1.1.2
   H2O + 6'-beta-hydroxy simvastatin lactone => H+ + 6'-beta-hydroxy simvastatin acid  (cytosol)
   Genes: PON3
   Evidence: PMID 1976071, 9321523 Closed in the default model.

313. efflux of 6-beta-hydroxy simvastatin acid into bile
   ATP [cytosol] + H2O [cytosol] + 6'-beta-hydroxy simvastatin acid [cytosol] => ADP [cytosol] + H+ [cytosol] + Pi [cytosol] + 6'-beta-hydroxy simvastatin acid [extracellular] Closed in the default model.

314. oxidation of simvastatin to 6-beta-hydroxy simvastatin, EC 1.14.13.-, 1.14.14.1
   H+ + NADPH + O2 + simvastatin lactone form => H2O + NADP+ + 6'-beta-hydroxy simvastatin lactone  (endoplasmic reticulum)
   Genes: CYP2D6 or CYP3A5 or CYP2C8 or CYP3A4
   Evidence: PMID 9321523, 9804052, 1976071, 1971563, 15998357, 9217719, 16388406 Closed in the default model.

315. 6HSMVitr
   6'-beta-hydroxy simvastatin lactone [endoplasmic reticulum] => 6'-beta-hydroxy simvastatin lactone [cytosol] Closed in the default model.

316. oxidation of simvastatin to 6-exomethylene lactone form, EC 1.14.13.-, 1.14.14.1
   H+ + NADPH + O2 + simvastatin lactone form => 2 H2O + NADP+ + 6'-exomethylene-simvastatin-lactone form  (endoplasmic reticulum)
   Genes: CYP2D6 or CYP3A5 or CYP2C8 or CYP3A4
   Evidence: PMID 9321523, 9804052, 1976071, 1971563, 15998357, 9217719, 16388406 Closed in the default model.

317. oxidation of fluvastatin to 6-hydroxy-fluvastatin in hepatocytes, EC 1.14.13.-
   H+ + NADPH + O2 + fluvastatin => H2O + NADP+ + 6-hydroxy-fluvastatin  (endoplasmic reticulum)
   Genes: CYP2C9
   Evidence: PMID 10064574, 11368292, 8104114, 9804052 Closed in the default model.

318. excretion of 7-alpha-OH-gliclazide into bile
   ATP [cytosol] + H2O [cytosol] + 7-alpha-OH-gliclazide [cytosol] => ADP [cytosol] + H+ [cytosol] + Pi [cytosol] + 7-alpha-OH-gliclazide [extracellular]
   Evidence: PMID 1794262 Closed in the default model.

319. oxidation of gliclazide to 7-alpha-OH-gliclazide in hepatocytes
   H+ + NADPH + O2 + Gliclazide => H2O + NADP+ + 7-alpha-OH-gliclazide  (endoplasmic reticulum)
   Evidence: PMID 18204476, 1794262, 17517049, 8825191, 3984386 Closed in the default model.

320. 7AHGLZitr
   7-alpha-OH-gliclazide [endoplasmic reticulum] => 7-alpha-OH-gliclazide [cytosol] Closed in the default model.

321. excretion of 7-alpha-OH-gliclazide into hepatic vein
   7-alpha-OH-gliclazide [cytosol] => 7-alpha-OH-gliclazide [extracellular]
   Evidence: PMID 8825191 Closed in the default model.

322. excretion of 7-beta-OH-gliclazide into bile
   ATP [cytosol] + H2O [cytosol] + 7-beta-OH-gliclazide [cytosol] => ADP [cytosol] + H+ [cytosol] + Pi [cytosol] + 7-beta-OH-gliclazide [extracellular]
   Evidence: PMID 1794262 Closed in the default model.

323. excretion of 7-beta-OH-gliclazide-glucuronide into bile
   ATP [cytosol] + H2O [cytosol] + 7-beta-OH-gliclazide-glucuronide [cytosol] => ADP [cytosol] + H+ [cytosol] + Pi [cytosol] + 7-beta-OH-gliclazide-glucuronide [extracellular]
   Evidence: PMID 1794262 Closed in the default model.

324. glucuronidation of 7-beta-OH-gliclazide-glucuronide in hepatocytes
   UDP-glucuronate + 7-beta-OH-gliclazide => H+ + UDP + 7-beta-OH-gliclazide-glucuronide  (endoplasmic reticulum)
   Evidence: PMID 3984386 Closed in the default model.

325. 7BHGLZGLCitr
   7-beta-OH-gliclazide-glucuronide [endoplasmic reticulum] => 7-beta-OH-gliclazide-glucuronide [cytosol] Closed in the default model.

326. excretion of 7-beta-OH-gliclazide-glucuronide into hepatic vein
   7-beta-OH-gliclazide-glucuronide [cytosol] => 7-beta-OH-gliclazide-glucuronide [extracellular]
   Evidence: PMID 8825191 Closed in the default model.

327. oxidation of gliclazide to 7-beta-OH-gliclazide in hepatocytes, EC 1.14.13.-, 1.14.14.1
   H+ + NADPH + O2 + Gliclazide => H2O + NADP+ + 7-beta-OH-gliclazide  (endoplasmic reticulum)
   Genes: CYP2C9 or CYP2C8 or CYP2C19
   Evidence: PMID 18204476, 1794262, 17517049, 8825191, 3984386 Closed in the default model.

328. 7BHGLZitr
   7-beta-OH-gliclazide [endoplasmic reticulum] => 7-beta-OH-gliclazide [cytosol] Closed in the default model.

329. excretion of 7-beta-OH-gliclazide into hepatic vein
   7-beta-OH-gliclazide [cytosol] => 7-beta-OH-gliclazide [extracellular]
   Evidence: PMID 8825191 Closed in the default model.

330. efflux of acetaminophen by P-gp from the enterocytes into lumen, EC 3.6.3.44
   ATP [cytosol] + H2O [cytosol] + acetaminophen/paracetamol [cytosol] => ADP [cytosol] + H+ [cytosol] + Pi [cytosol] + acetaminophen/paracetamol [extracellular]
   Genes: ABCB1
   Evidence: PMID 16930294, 20955690

331. uptake of acetaminophen by enterocytes
   acetaminophen/paracetamol [extracellular] <=> acetaminophen/paracetamol [cytosol]
   Evidence: PMID 8165189, 34689

332. ACMPitr
   acetaminophen/paracetamol [cytosol] => acetaminophen/paracetamol [endoplasmic reticulum] Closed in the default model.

333. glucuronidation of acetaminophen in hepatocytes, EC 2.4.1.17
   UDP-glucuronate + acetaminophen/paracetamol => H+ + UDP + Acetaminophen glucuronide  (endoplasmic reticulum)
   Genes: UGT1A6 or UGT1A9 or UGT1A1
   Evidence: PMID 11714888, 11215692 Closed in the default model.

334. ACMPGLUitr
   Acetaminophen glucuronide [endoplasmic reticulum] => Acetaminophen glucuronide [cytosol] Closed in the default model.

335. efflux of acetaminophen-glucuronide-conjugate from enterocytes into portal blood
   ATP [cytosol] + H2O [cytosol] + Acetaminophen glucuronide [cytosol] => ADP [cytosol] + H+ [cytosol] + Pi [cytosol] + Acetaminophen glucuronide [extracellular]
   Genes: ABCC3 Closed in the default model.

336. uptake of acetaminophen-glucuronide-conjugate by the hepatocytes
   ATP [cytosol] + H2O [cytosol] + Acetaminophen glucuronide [extracellular] => ADP [cytosol] + H+ [cytosol] + Pi [cytosol] + Acetaminophen glucuronide [cytosol]
   Genes: ABCC3 Closed in the default model.

337. NAPQIhr
   H+ + NADPH + O2 + acetaminophen/paracetamol => 2 H2O + NADP+ + NAPQI  (endoplasmic reticulum) Closed in the default model.

338. TMACMPhr
   5 H+ + 6 NADPH + O2 + SAM + NAPQI + PAPS => 5 H2O + 6 NADP+ + SAH + thiomethyl-conjugate-acetaminophen + PAP  (endoplasmic reticulum) Closed in the default model.

339. PAPitr
   PAP [endoplasmic reticulum] => PAP [cytosol] Closed in the default model.

340. glucuronidation of thiomethyl-acetaminophen conjugate in hepatocytes
   UDP-glucuronate + thiomethyl-conjugate-acetaminophen => H+ + UDP + glucuronide-thiomethyl-acetaminophen conjugate  (endoplasmic reticulum)
   Evidence: PMID 1026559 Closed in the default model.

341. formation of thiomethyl-sulphoxide-conjugate of acetaminophen in hepatocytes
   H+ + NADPH + O2 + thiomethyl-conjugate-acetaminophen => H2O + NADP+ + thiomethyl-sulphoxide-conjugate-acetaminophen  (endoplasmic reticulum)
   Evidence: PMID 11215692 Closed in the default model.

342. glucuronidation of thiomethyl-sulphoxide-conjugate of acetaminophen in hepatocytes
   UDP-glucuronate + thiomethyl-sulphoxide-conjugate-acetaminophen => H+ + UDP + thiomethyl-sulphoxide-acetaminophen-glucuronide  (endoplasmic reticulum)
   Evidence: PMID 1026559 Closed in the default model.

343. THSACMPitr
   thiomethyl-sulphoxide-conjugate-acetaminophen [endoplasmic reticulum] => thiomethyl-sulphoxide-conjugate-acetaminophen [cytosol] Closed in the default model.

344. TMACMPitr
   thiomethyl-conjugate-acetaminophen [endoplasmic reticulum] => thiomethyl-conjugate-acetaminophen [cytosol] Closed in the default model.

345. uptake of acetaminophen by the hepatocytes
   ATP [cytosol] + H2O [cytosol] + acetaminophen/paracetamol [extracellular] => ADP [cytosol] + H+ [cytosol] + Pi [cytosol] + acetaminophen/paracetamol [cytosol]
   Genes: ABCC3 Closed in the default model.

346. uptake of acetaminophen-glutathione-conjugate into the enterocytes
   acetaminophen-glutathione-conjugate [extracellular] => acetaminophen-glutathione-conjugate [cytosol]
   Evidence: PMID 533560 Closed in the default model.

347. efflux of acetaminophen-glutathione-conjugate from enterocytes into portal blood
   ATP [cytosol] + H2O [cytosol] + acetaminophen-glutathione-conjugate [cytosol] => ADP [cytosol] + H+ [cytosol] + Pi [cytosol] + acetaminophen-glutathione-conjugate [extracellular]
   Genes: ABCC3 Closed in the default model.

348. uptake of acetaminophen-glutathione-conjugate by the hepatocytes
   ATP [cytosol] + H2O [cytosol] + acetaminophen-glutathione-conjugate [extracellular] => ADP [cytosol] + H+ [cytosol] + Pi [cytosol] + acetaminophen-glutathione-conjugate [cytosol]
   Genes: ABCC3 Closed in the default model.

349. ACMPGLUTitr
   acetaminophen-glutathione-conjugate [cytosol] => acetaminophen-glutathione-conjugate [endoplasmic reticulum] Closed in the default model.

350. ACMPGLUTTRsc
   acetaminophen-glutathione-conjugate => glutamate + cysteine-conjugate-acetaminophen + glycine  (endoplasmic reticulum) Closed in the default model.

351. GLYitr
   glycine [endoplasmic reticulum] => glycine [cytosol] Closed in the default model.

352. CYSACMPitr
   cysteine-conjugate-acetaminophen [endoplasmic reticulum] => cysteine-conjugate-acetaminophen [cytosol] Closed in the default model.

353. acetylation of cysteine-conjugate-acetaminophen in hepatocytes
   acetyl-CoA + cysteine-conjugate-acetaminophen => CoA + H+ + acetaminophen-mercapturate-conjugate/N-acetyl-cysteine-acetaminophen  (cytosol)
   Evidence: PMID 11215692 Closed in the default model.

354. efflux of acetaminophen-mercapturate-conjugate from enterocytes into portal blood
   ATP [cytosol] + H2O [cytosol] + acetaminophen-mercapturate-conjugate/N-acetyl-cysteine-acetaminophen [cytosol] => ADP [cytosol] + H+ [cytosol] + Pi [cytosol] + acetaminophen-mercapturate-conjugate/N-acetyl-cysteine-acetaminophen [extracellular]
   Genes: ABCC3 Closed in the default model.

355. uptake of acetaminophen-mercapturate-conjugate by the hepatocytes
   ATP [cytosol] + H2O [cytosol] + acetaminophen-mercapturate-conjugate/N-acetyl-cysteine-acetaminophen [extracellular] => ADP [cytosol] + H+ [cytosol] + Pi [cytosol] + acetaminophen-mercapturate-conjugate/N-acetyl-cysteine-acetaminophen [cytosol]
   Genes: ABCC3 Closed in the default model.

356. efflux of cysteine-conjugate-acetaminophen into hepatic vein
   ATP [cytosol] + H2O [cytosol] + cysteine-conjugate-acetaminophen [cytosol] => ADP [cytosol] + H+ [cytosol] + Pi [cytosol] + cysteine-conjugate-acetaminophen [extracellular]
   Evidence: PMID 1026559, 11215692 Closed in the default model.

357. alternative pathway for formation of AM19 from AM1 in hepatocytes, EC 1.14.13.-, 1.14.14.1
   H+ + NADPH + O2 + AM1 (cyclosporine) => H2O + NADP+ + AM19 (cyclosporine)  (endoplasmic reticulum)
   Genes: CYP3A5 or CYP3A4
   Evidence: PMID 8595701 Closed in the default model.

358. AM19CSitr
   AM19 (cyclosporine) [endoplasmic reticulum] => AM19 (cyclosporine) [cytosol] Closed in the default model.

359. efflux of AM19-cyclosporine into bile
   ATP [cytosol] + H2O [cytosol] + AM19 (cyclosporine) [cytosol] => ADP [cytosol] + H+ [cytosol] + Pi [cytosol] + AM19 (cyclosporine) [extracellular]
   Evidence: PMID 8361996, 8595701, 3276417, 1788988 Closed in the default model.

360. efflux of AM19-cyclosporine into hepatic vein
   AM19 (cyclosporine) [cytosol] => AM19 (cyclosporine) [extracellular]
   Evidence: PMID 8361996, 8595701, 3276417, 1788988 Closed in the default model.

361. oxidation of AM9 to AM19 (cyclosporine) in hepatocytes
   H+ + NADPH + O2 + AM9 (cyclosporine) => H2O + NADP+ + AM19 (cyclosporine)  (endoplasmic reticulum)
   Evidence: PMID 8361996, 2568911, 10503812 Closed in the default model.

362. demethylation of AM1A to AM1A4N in hepatocytes
   H+ + SAH + AM1A (cyclosporine) => SAM + AM1A4N (cyclosporine)  (cytosol)
   Evidence: PMID 8361996, 2568911, 10503812 Closed in the default model.

363. efflux of AM1A4N-cyclosporine into bile
   ATP [cytosol] + H2O [cytosol] + AM1A4N (cyclosporine) [cytosol] => ADP [cytosol] + H+ [cytosol] + Pi [cytosol] + AM1A4N (cyclosporine) [extracellular]
   Evidence: PMID 1788988, 8361996, 8595701, 3276417 Closed in the default model.

364. oxidation of AM1c to AM1Ac in hepatocytes (alternative mechanism)
   O2 + AM1c (cyclosporine) => H+ + H2O + AM1Ac (cyclosporine)  (endoplasmic reticulum)
   Evidence: PMID 8595701, 8361996 Closed in the default model.

365. formation of AM1A-cyclosporine in hepatocytes
   NADPH + O2 + AM1AL (cyclosporine) => H2O + NADP+ + AM1A (cyclosporine)  (endoplasmic reticulum)
   Evidence: PMID 8361996, 2568911, 10503812 Closed in the default model.

366. AM1ACSitr
   AM1A (cyclosporine) [endoplasmic reticulum] => AM1A (cyclosporine) [cytosol] Closed in the default model.

367. efflux of AM1A-cyclosporine into bile
   ATP [cytosol] + H2O [cytosol] + AM1A (cyclosporine) [cytosol] => ADP [cytosol] + H+ [cytosol] + Pi [cytosol] + AM1A (cyclosporine) [extracellular]
   Evidence: PMID 8361996, 8595701, 3276417, 1788988 Closed in the default model.

368. efflux of AM1A (cyclosporine) into portal blood
   AM1A (cyclosporine) [cytosol] => AM1A (cyclosporine) [extracellular]
   Evidence: PMID 8849485, 1389941, 8361996, 8595701 Closed in the default model.

369. formation of AM1AL-cyclosporine in hepatocytes
   NADP+ + AM1 (cyclosporine) => H+ + NADPH + AM1AL (cyclosporine)  (cytosol)
   Evidence: PMID 8361996, 2568911, 10503812 Closed in the default model.

370. efflux of AM1AL-cyclosporine into bile
   ATP [cytosol] + H2O [cytosol] + AM1AL (cyclosporine) [cytosol] => ADP [cytosol] + H+ [cytosol] + Pi [cytosol] + AM1AL (cyclosporine) [extracellular]
   Evidence: PMID 1788988, 8361996, 8595701, 3276417 Closed in the default model.

371. efflux of AM1AL (cyclosporine) into portal blood
   AM1AL (cyclosporine) [cytosol] => AM1AL (cyclosporine) [extracellular]
   Evidence: PMID 8849485, 1389941, 8361996, 8595701 Closed in the default model.

372. AM1ALCSitr
   AM1AL (cyclosporine) [cytosol] => AM1AL (cyclosporine) [endoplasmic reticulum] Closed in the default model.

373. demethylation of AM1c9 to AM1c4N9 in hepatocytes (alternative mechanism)
   H+ + SAH + AM1c9 (cyclosporine) => SAM + AM1c4N9 (cyclosporine)  (cytosol)
   Evidence: PMID 8595701, 8361996 Closed in the default model.

374. efflux of AM1c4N9-cyclosporine into bile
   ATP [cytosol] + H2O [cytosol] + AM1c4N9 (cyclosporine) [cytosol] => ADP [cytosol] + H+ [cytosol] + Pi [cytosol] + AM1c4N9 (cyclosporine) [extracellular]
   Evidence: PMID 1788988, 8361996, 8595701, 3276417 Closed in the default model.

375. oxidation of AM1c to AM1c9 in hepatocytes (alternative mechanism)
   H+ + NADPH + O2 + AM1c (cyclosporine) => H2O + NADP+ + AM1c9 (cyclosporine)  (endoplasmic reticulum)
   Evidence: PMID 8595701, 8361996 Closed in the default model.

376. AM1C9CSitr
   AM1c9 (cyclosporine) [endoplasmic reticulum] => AM1c9 (cyclosporine) [cytosol] Closed in the default model.

377. efflux of AM1c9-cyclosporine into bile
   ATP [cytosol] + H2O [cytosol] + AM1c9 (cyclosporine) [cytosol] => ADP [cytosol] + H+ [cytosol] + Pi [cytosol] + AM1c9 (cyclosporine) [extracellular]
   Evidence: PMID 8361996, 8595701, 3276417, 1788988 Closed in the default model.

378. efflux of AM1c9-cyclosporine into hepatic vein
   AM1c9 (cyclosporine) [cytosol] => AM1c9 (cyclosporine) [extracellular]
   Evidence: PMID 8361996, 8595701, 3276417, 1788988 Closed in the default model.

379. oxidation of cyclosporine to AM1c in hepatocytes
   H+ + NADPH + O2 + cyclosporine => H2O + NADP+ + AM1c (cyclosporine)  (endoplasmic reticulum)
   Evidence: PMID 8361996, 2568911, 10503812 Closed in the default model.

380. glucuronidation of AM1c in hepatocytes
   UDP-glucuronate + AM1c (cyclosporine) => H+ + UDP + AM1c-glucuronide (cyclosporine)  (endoplasmic reticulum)
   Evidence: PMID 8361996 Closed in the default model.

381. AM1CCSitr
   AM1c (cyclosporine) [endoplasmic reticulum] => AM1c (cyclosporine) [cytosol] Closed in the default model.

382. efflux of AM1c-cyclosporine into bile
   ATP [cytosol] + H2O [cytosol] + AM1c (cyclosporine) [cytosol] => ADP [cytosol] + H+ [cytosol] + Pi [cytosol] + AM1c (cyclosporine) [extracellular]
   Evidence: PMID 8361996, 8595701, 3276417, 1788988 Closed in the default model.

383. efflux of AM1c-cyclosporine into hepatic vein
   AM1c (cyclosporine) [cytosol] => AM1c (cyclosporine) [extracellular]
   Evidence: PMID 8361996, 8595701, 3276417, 1788988 Closed in the default model.

384. oxidation of cyclosporine to AM1 in hepatocytes, EC 1.14.13.-, 1.14.14.1
   H+ + NADPH + O2 + cyclosporine => H2O + NADP+ + AM1 (cyclosporine)  (endoplasmic reticulum)
   Genes: CYP3A5 or CYP3A4
   Evidence: PMID 8361996, 2568911, 10503812 Closed in the default model.

385. AM1CSAitr
   AM1 (cyclosporine) [endoplasmic reticulum] => AM1 (cyclosporine) [cytosol] Closed in the default model.

386. efflux of AM1 (cyclosporine) into portal blood
   AM1 (cyclosporine) [cytosol] => AM1 (cyclosporine) [extracellular]
   Evidence: PMID 8849485, 1389941, 8361996, 8595701 Closed in the default model.

387. efflux of AM1-cyclosporine into bile
   ATP [cytosol] + H2O [cytosol] + AM1 (cyclosporine) [cytosol] => ADP [cytosol] + H+ [cytosol] + Pi [cytosol] + AM1 (cyclosporine) [extracellular]
   Evidence: PMID 8361996, 8595701, 3276417, 1788988 Closed in the default model.

388. demethylation of AM9 to AM4N9 in hepatocytes
   H+ + SAH + AM9 (cyclosporine) => SAM + AM4N9 (cyclosporine)  (cytosol)
   Evidence: PMID 8361996, 2568911, 10503812 Closed in the default model.

389. efflux of AM4N9-cyclosporine into hepatic vein
   AM4N9 (cyclosporine) [cytosol] => AM4N9 (cyclosporine) [extracellular]
   Evidence: PMID 8361996, 8595701, 3276417, 1788988 Closed in the default model.

390. efflux of AM4N9-cyclosporine into bile
   ATP [cytosol] + H2O [cytosol] + AM4N9 (cyclosporine) [cytosol] => ADP [cytosol] + H+ [cytosol] + Pi [cytosol] + AM4N9 (cyclosporine) [extracellular]
   Evidence: PMID 8361996, 8595701, 3276417, 1788988 Closed in the default model.

391. oxidation of AM4N to AM4N9 in hepatocytes
   H+ + NADPH + O2 + AM4N (cyclosporine) => H2O + NADP+ + AM4N9 (cyclosporine)  (endoplasmic reticulum)
   Evidence: PMID 8361996, 2568911, 10503812 Closed in the default model.

392. AM4N9CSitr
   AM4N9 (cyclosporine) [endoplasmic reticulum] => AM4N9 (cyclosporine) [cytosol] Closed in the default model.

393. demethylation of cyclosporine to AM4N in hepatocytes
   H+ + SAH + cyclosporine => SAM + AM4N (cyclosporine)  (cytosol)
   Evidence: PMID 8361996, 2568911, 10503812 Closed in the default model.

394. efflux of AM4N-cyclosporine into bile
   ATP [cytosol] + H2O [cytosol] + AM4N (cyclosporine) [cytosol] => ADP [cytosol] + H+ [cytosol] + Pi [cytosol] + AM4N (cyclosporine) [extracellular]
   Evidence: PMID 8361996, 8595701, 3276417, 1788988 Closed in the default model.

395. efflux of AM4N (cyclosporine) into portal blood
   AM4N (cyclosporine) [cytosol] => AM4N (cyclosporine) [extracellular]
   Evidence: PMID 8849485, 1389941, 8361996, 8595701 Closed in the default model.

396. AM4NCSitr
   AM4N (cyclosporine) [cytosol] => AM4N (cyclosporine) [endoplasmic reticulum] Closed in the default model.

397. oxidation of cyclosporine to AM9 in hepatocytes, EC 1.14.13.-, 1.14.14.1
   H+ + NADPH + O2 + cyclosporine => H2O + NADP+ + AM9 (cyclosporine)  (endoplasmic reticulum)
   Genes: CYP3A5 or CYP3A4
   Evidence: PMID 8361996, 2568911, 10503812 Closed in the default model.

398. AM9CSAitr
   AM9 (cyclosporine) [endoplasmic reticulum] => AM9 (cyclosporine) [cytosol] Closed in the default model.

399. efflux of AM9-cyclosporine into bile
   ATP [cytosol] + H2O [cytosol] + AM9 (cyclosporine) [cytosol] => ADP [cytosol] + H+ [cytosol] + Pi [cytosol] + AM9 (cyclosporine) [extracellular]
   Evidence: PMID 8361996, 8595701, 3276417, 1788988 Closed in the default model.

400. efflux of AM9 (cyclosporine) into portal blood
   AM9 (cyclosporine) [cytosol] => AM9 (cyclosporine) [extracellular]
   Evidence: PMID 8849485, 1389941, 8361996, 8595701 Closed in the default model.

401. uptake of atorvastatin by enterocytes by MCT1
   H+ [extracellular] + atorvastatin-acid [extracellular] <=> H+ [cytosol] + atorvastatin-acid [cytosol]
   Genes: SLC16A1
   Evidence: PMID 10751037, 14695265, 9639576

402. efflux of atorvastatin acid by P-gp from the enterocytes into lumen, EC 3.6.3.44
   ATP [cytosol] + H2O [cytosol] + atorvastatin-acid [cytosol] => ADP [cytosol] + H+ [cytosol] + Pi [cytosol] + atorvastatin-acid [extracellular]
   Genes: ABCB1
   Evidence: PMID 10751037, 15616150

403. uptake of atorvastatin by enterocytes
   HCO3- [cytosol] + atorvastatin-acid [extracellular] => HCO3- [extracellular] + atorvastatin-acid [cytosol]
   Genes: SLCO2B1 Closed in the default model.

404. lactonization of atorvastatin in hepatocytes
   ATP + atorvastatin-acid => AMP + PPi + atorvastatin-lactone  (cytosol)
   Evidence: PMID 11038166, 14531725, 11950779 Closed in the default model.

405. conversion of lactone to acid form of atorvastatin in hepatocytes, EC 3.1.1.2
   H2O + atorvastatin-lactone => H+ + atorvastatin-acid  (cytosol)
   Genes: PON3
   Evidence: PMID 11038166, 14531725, 11950779 Closed in the default model.

406. ATVACIDitr
   atorvastatin-acid [cytosol] => atorvastatin-acid [endoplasmic reticulum] Closed in the default model.

407. glucuronidation of atorvastatin to atorvastatin acyl glucuronide (G2) in hepatocytes, EC 2.4.1.17
   UDP-glucuronate + atorvastatin-acid => UDP + atorvastatin-acyl-glucuronide / G2  (endoplasmic reticulum)
   Genes: UGT2B7 or UGT1A1 or UGT1A8 or UGT1A3 or UGT1A4
   Evidence: PMID 17470524 Closed in the default model.

408. spontaneous conversion of glucuronide (G2) to lactone form of atorvastatin
   atorvastatin-acyl-glucuronide / G2 => glucuronate + atorvastatin-lactone  (endoplasmic reticulum)
   Evidence: PMID 17470524 Closed in the default model.

409. glucuronidation of atorvastatin lactone to atorvastain lactone ether glucuronide (G3) in hepatocytes, EC 2.4.1.17
   UDP-glucuronate + atorvastatin-lactone => H+ + UDP + atorvastatin-lactone-ether-glucuronide / G3  (endoplasmic reticulum)
   Genes: UGT2B7 or UGT1A1 or UGT1A8 or UGT1A3 or UGT1A4
   Evidence: PMID 17470524 Closed in the default model.

410. spontaneous conversion of atorvastain lactone ether glucuronide (G3) to atorvastatin-lactone in hepatocytes
   H2O + atorvastatin-lactone-ether-glucuronide / G3 => glucuronate + atorvastatin-lactone  (endoplasmic reticulum)
   Evidence: PMID 17470524 Closed in the default model.

411. glucuronidation of atorvastatin to atorvastatin ether glucuronide (G1) in hepatocytes, EC 2.4.1.17
   2 UDP-glucuronate + atorvastatin-acid => 2 H+ + 2 UDP + atorvastatin-ether-glucuronide -G1  (endoplasmic reticulum)
   Genes: UGT1A9 or UGT1A3 or UGT1A4
   Evidence: PMID 17470524 Closed in the default model.

412. spontaneous conversion of atorvastatin ether glucuronide (G1) to atorvastatin-acid
   2 H2O + atorvastatin-ether-glucuronide -G1 => 2 glucuronate + atorvastatin-acid  (endoplasmic reticulum)
   Evidence: PMID 17470524 Closed in the default model.

413. passive diffusion of atorvastatin lactone into hepatocytes
   atorvastatin-lactone [extracellular] <=> atorvastatin-lactone [cytosol]
   Evidence: PMID 21710988, 14531725

414. efflux of atorvastatin lactone by P-gp from the enterocytes into lumen, EC 3.6.3.44
   ATP [cytosol] + H2O [cytosol] + atorvastatin-lactone [cytosol] => ADP [cytosol] + H+ [cytosol] + Pi [cytosol] + atorvastatin-lactone [extracellular]
   Genes: ABCB1
   Evidence: PMID 15616150

415. uptake of atorvastatin-lactone into hepatocytes
   HCO3- [cytosol] + atorvastatin-lactone [extracellular] => HCO3- [extracellular] + atorvastatin-lactone [cytosol]
   Genes: SLCO1B1 or SLCO2B1 Closed in the default model.

416. ATVLACitr
   atorvastatin-lactone [cytosol] => atorvastatin-lactone [endoplasmic reticulum] Closed in the default model.

417. passive diffusion of atorvastatin into enterocytes
   atorvastatin-acid [extracellular] => atorvastatin-acid [cytosol]
   Evidence: PMID 21710988, 14531725 Closed in the default model.

418. excretion of carboxy-gliclazide into bile
   ATP [cytosol] + H2O [cytosol] + carboxy-gliclazide [cytosol] => ADP [cytosol] + H+ [cytosol] + Pi [cytosol] + carboxy-gliclazide [extracellular]
   Evidence: PMID 1794262 Closed in the default model.

419. oxidation of methyl-hydroxy-gliclazide to carboxy-gliclazide in hepatocytes
   O2 + Methyl-hydroxy-gliclazide => H+ + H2O + carboxy-gliclazide  (endoplasmic reticulum)
   Evidence: PMID 18204476, 1794262, 17517049, 8825191, 3984386 Closed in the default model.

420. CRGLZitr
   carboxy-gliclazide [endoplasmic reticulum] => carboxy-gliclazide [cytosol] Closed in the default model.

421. excretion of carboxy-gliclazide into hepatic vein
   carboxy-gliclazide [cytosol] => carboxy-gliclazide [extracellular]
   Evidence: PMID 8825191 Closed in the default model.

Subsystem: Drug metabolism